Limosilactobacillus_ingluviei_MAG_02_testmultiplegenomes (TheMEMOLab/SalmonMicrobialGenomeAtlas_SMGA): Valine, leucine, and isoleucine metabolism
Organism: Limosilactobacillus ingluviei
11 reactions and 8 genes.

reaction | equation | compartment | EC | gene rule | PMID
ACLS_a: pyruvatethiamin diphosphate acetaldehydetransferase | H+ + Pyruvate + Thiamine diphosphate → CO2 + Hydroxy ethyl Thiamin diphosphate | cytosol | - | Limosilactobacillus_ingluviei_MAG_02__testmultiplegenomes.RAST.CDS.1209 or Limosilactobacillus_ingluviei_MAG_02__testmultiplegenomes.RAST.CDS.493 | -
ILETA: Isoleucine Transaminase | 2-Oxoglutarate + L-isoleucine ⇌ 3-methyl-2-oxopentanoate + L-glutamate | cytosol | 2.6.1.42 | Limosilactobacillus_ingluviei_MAG_02__testmultiplegenomes.RAST.CDS.1049 | -
LEUTA: Leucine Transaminase | 2-Oxoglutarate + L-leucine ⇌ 4-methyl-2-oxopentanoate + L-glutamate | cytosol | 2.6.1.42, 2.6.1.6, 2.6.1.67 | Limosilactobacillus_ingluviei_MAG_02__testmultiplegenomes.RAST.CDS.1049 | -
VALTA: Valine Transaminase | 2-Oxoglutarate + L-valine ⇌ 3-methyl-2-oxobutanoate + L-glutamate | cytosol | 2.6.1.42, 2.6.1.6 | Limosilactobacillus_ingluviei_MAG_02__testmultiplegenomes.RAST.CDS.1049 | -
3MOBS: 3-methyl-2-oxobutanoate synthase | 3-Carboxy-3-hydroxy-4-methylpentanoate + CoA + H+ ⇌ 3-methyl-2-oxobutanoate + Acetyl-CoA + H2O | cytosol | - | Limosilactobacillus_ingluviei_MAG_02__testmultiplegenomes.RAST.CDS.279 | -
IPMD2: (2R,3S)-3-methylmalate:NAD+ oxidoreductase | D-erythro-3-Methylmalate + NAD+ → 2-Oxobutanoate + CO2 + NADH | cytosol | - | Limosilactobacillus_ingluviei_MAG_02__testmultiplegenomes.RAST.CDS.278 | -
IPMDr: 3-isopropylmalate dehydrogenase (EC 1.1.1.85) | 3-Carboxy-2-hydroxy-4-methylpentanoate + NAD+ ⇌ 3-Carboxy-4-methyl-2-oxopentanoate + H+ + NADH | cytosol | - | Limosilactobacillus_ingluviei_MAG_02__testmultiplegenomes.RAST.CDS.278 | -
OMCDC: 2-Oxo-4-methyl-3-carboxypentanoate decarboxylation | 3-Carboxy-4-methyl-2-oxopentanoate + H+ → 4-methyl-2-oxopentanoate + CO2 | cytosol | 1.1.1.85 | - | -
IPPMIa: 3-isopropylmalate dehydratase | 3-Carboxy-2-hydroxy-4-methylpentanoate ⇌ 2-Isopropylmaleate + H2O | cytosol | 4.2.1.33 | Limosilactobacillus_ingluviei_MAG_02__testmultiplegenomes.RAST.CDS.276 or (Limosilactobacillus_ingluviei_MAG_02__testmultiplegenomes.RAST.CDS.276 and Limosilactobacillus_ingluviei_MAG_02__testmultiplegenomes.RAST.CDS.277) or Limosilactobacillus_ingluviei_MAG_02__testmultiplegenomes.RAST.CDS.277 | -
IPPMIb: 2-isopropylmalate hydratase | 2-Isopropylmaleate + H2O ⇌ 3-Carboxy-3-hydroxy-4-methylpentanoate | cytosol | 4.2.1.33 | Limosilactobacillus_ingluviei_MAG_02__testmultiplegenomes.RAST.CDS.276 or (Limosilactobacillus_ingluviei_MAG_02__testmultiplegenomes.RAST.CDS.277 and Limosilactobacillus_ingluviei_MAG_02__testmultiplegenomes.RAST.CDS.276) or Limosilactobacillus_ingluviei_MAG_02__testmultiplegenomes.RAST.CDS.277 | -
MACCOAT: 2-Methylacetyl-CoA thiolase | 2-methylacetoacetyl-CoA(4-) + CoA → Acetyl-CoA + Propanoyl-CoA | cytosol | 2.3.1.16, 2.3.1.9 | Limosilactobacillus_ingluviei_MAG_02__testmultiplegenomes.RAST.CDS.180 | -